SRR9274852.asm1 (Gibbons-Lab/2021_microbiome_course_data): Fatty acid activation
Organism: an organism or community that the file does not name
7 reactions and 6 genes.
The model file names no subsystems; reactions are grouped by the subsystem or pathway that their identifiers have in BiGG, VMH, KEGG or MetaCyc, so a group may be only a fragment of its pathway.

reaction | equation | compartment | EC | gene rule | PMID
Fatty acid  CoA ligase  hexadecanoate | ATP + CoA + Hexadecanoate (n-C16:0) -> AMP + Palmitoyl-CoA (n-C16:0CoA) + Diphosphate | cytosol | 6.2.1.3 | k141_14_18 or k141_23_22 or k141_31_113 or k141_34_77 or k141_41_174 | -
Fatty acid  CoA ligase  hexadecenoate | ATP + CoA + Hexadecenoate (n-C16:1) -> AMP + Hexadecenoyl-CoA (n-C16:1CoA) + Diphosphate | cytosol | - | k141_14_18 or k141_23_22 or k141_31_113 or k141_34_77 or k141_41_174 | -
Fatty acid  CoA ligase  octadecanoate | ATP + CoA + Octadecanoate (n-C18:0) -> AMP + Diphosphate + Stearoyl-CoA (n-C18:0CoA) | cytosol | 6.2.1.3 | k141_14_18 or k141_23_22 or k141_31_113 or k141_34_77 or k141_41_174 | -
Fatty acid  CoA ligase  octadecenoate | ATP + CoA + Octadecenoate (n-C18:1) -> AMP + Octadecenoyl-CoA (n-C18:1CoA) + Diphosphate | cytosol | - | k141_14_18 or k141_23_22 or k141_31_113 or k141_34_77 or k141_41_174 or k141_42_12 | -
Fatty-acid--CoA ligase | ATP + CoA + Vaccenic acid -> AMP + Diphosphate + Vaccenyl coenzyme A | cytosol | - | k141_14_18 or k141_23_22 | -
Linoleic acid:CoA ligase (AMP-forming) | ATP + CoA + Linoleic acid (all cis C18:2) n-6 -> AMP + Linoleic coenzyme A + Diphosphate | cytosol | 6.2.1.3 | k141_14_18 or k141_23_22 or k141_31_113 or k141_34_77 or k141_41_174 | -
Fatty-acid--CoA ligase (octanoate) | ATP + CoA + Octanoate (n-C8:0) -> AMP + Octanoyl-CoA (n-C8:0CoA) + Diphosphate | cytosol | 6.2.1.3 | k141_14_18 or k141_23_22 or k141_31_113 or k141_34_77 or k141_41_174 | -

Genes: k141_14_18, k141_23_22, k141_31_113, k141_34_77, k141_41_174, k141_42_12